A KEGG organism pathway
Organism: Shewanella psychrotolerans (Prokaryotes > Bacteria > other Gammaproteobacteria > Shewanella)
Genes are placed on KEGG's reference pathway by orthology. The organism may not use every step.
Only part of this genome's gene assignments is listed here. (part 6 of 7)

Further reactions:
* 2-Methylprop-2-enoyl-CoA <=> (S)-3-Hydroxyisobutyryl-CoA. 2-Methylprop-2-enoyl-CoA + H2O <=> (S)-3-Hydroxyisobutyryl-CoA (R04224, EC 4.2.1.17). Catalysed by enoyl-CoA hydratase: K0I62_01350, K0I62_02760; 3-hydroxyacyl-CoA dehydrogenase / enoyl-CoA hydratase / 3-hydroxybutyryl-CoA epimerase: fadJ; 3-hydroxyacyl-CoA dehydrogenase / enoyl-CoA hydratase / 3-hydroxybutyryl-CoA epimerase / enoyl-CoA isomerase: fadB.
* (S)-3-Hydroxyisobutyrate <=> (S)-Methylmalonate semialdehyde. (S)-3-Hydroxyisobutyrate + NAD+ <=> (S)-Methylmalonate semialdehyde + NADH + H+ (R05066, EC 1.1.1.31). Catalysed by 3-hydroxyisobutyrate dehydrogenase: mmsB (K0I62_08290).
* (S)-Methylmalonate semialdehyde <=> L-3-Aminoisobutanoate. L-Alanine + (S)-Methylmalonate semialdehyde <=> Pyruvate + L-3-Aminoisobutanoate (R04187, EC 2.6.1.18). Catalysed by beta-alanine--pyruvate transaminase: K0I62_04405.
* (S)-Methylmalonate semialdehyde <=> L-3-Aminoisobutanoate. L-3-Aminoisobutanoate + 2-Oxoglutarate <=> (S)-Methylmalonate semialdehyde + L-Glutamate (R04188, EC 2.6.1.22). Catalysed by 4-aminobutyrate aminotransferase / (S)-3-amino-2-methylpropionate transaminase / 5-aminovalerate transaminase: gabT.
* 2-Methylpropanoyl-CoA <=> [Dihydrolipoyllysine-residue (2-methylpropanoyl)transferase] S-(2-methylpropanoyl)dihydrolipoyllysine. 2-Methylpropanoyl-CoA + Enzyme N6-(dihydrolipoyl)lysine <=> CoA + [Dihydrolipoyllysine-residue (2-methylpropanoyl)transferase] S-(2-methylpropanoyl)dihydrolipoyllysine (R02662, EC 2.3.1.168). Catalysed by 2-oxoisovalerate dehydrogenase E2 component (dihydrolipoyl transacylase): K0I62_10065.
* Phenylpyruvate <=> 2-Hydroxyphenylacetate. Phenylpyruvate + Oxygen <=> 2-Hydroxyphenylacetate + CO2 (R01372, EC 1.13.11.27). Catalysed by 4-hydroxyphenylpyruvate dioxygenase: hppD.
* 2-Phenylacetamide <=> Phenylacetic acid. 2-Phenylacetamide + H2O <=> Phenylacetic acid + Ammonia (R02540, EC 3.5.1.4). Catalysed by amidase: K0I62_02240.
* L-Phenylalanine <=> 2-Phenylacetamide. L-Phenylalanine + Oxygen <=> 2-Phenylacetamide + CO2 (R00698, EC 1.11.1.21). Catalysed by catalase-peroxidase: katG (K0I62_12250).
* L-Phenylalanine <=> L-Tyrosine. Tetrahydrobiopterin + L-Phenylalanine + Oxygen <=> Dihydrobiopterin + L-Tyrosine + H2O (R01795, EC 1.14.16.1). Catalysed by phenylalanine-4-hydroxylase: phhA (K0I62_12615).
* 4-Coumaryl alcohol <=> p-Hydroxyphenyl lignin (R04007, EC 1.11.1.21). Catalysed by catalase-peroxidase: katG.
* Coniferyl alcohol <=> Guaiacyl lignin (R02596, EC 1.11.1.21). Catalysed by catalase-peroxidase: katG.
* Sinapyl alcohol <=> Syringyl lignin (R03919, EC 1.11.1.21). Catalysed by catalase-peroxidase: katG.
* Itaconate <=> Itaconyl-CoA. ATP + Itaconate + CoA <=> ADP + Orthophosphate + Itaconyl-CoA (R02404, EC 6.2.1.5). Catalysed by succinyl-CoA synthetase alpha subunit: sucD; succinyl-CoA synthetase beta subunit: sucC.
* GTP <=> GMP. GTP + H2O <=> GMP + Diphosphate (R00426, EC 3.6.1.9). Catalysed by nucleoside triphosphate diphosphatase: mazG.
* GTP <=> Guanosine 3'-diphosphate 5'-triphosphate. ATP + GTP <=> AMP + Guanosine 3'-diphosphate 5'-triphosphate (R00429, EC 2.7.6.5). Catalysed by GTP pyrophosphokinase: relA (K0I62_05235); GTP diphosphokinase / guanosine-3',5'-bis(diphosphate) 3'-diphosphatase: spoT (K0I62_01665).
* Guanosine 3',5'-bis(diphosphate) <=> GDP. Guanosine 3',5'-bis(diphosphate) + H2O <=> GDP + Diphosphate (R00336, EC 3.1.7.2). Catalysed by GTP diphosphokinase / guanosine-3',5'-bis(diphosphate) 3'-diphosphatase: spoT.
* GDP <=> GTP. GTP + Pyruvate <=> GDP + Phosphoenolpyruvate (R00430, EC 2.7.1.40). Catalysed by pyruvate kinase: pyk.
* GTP <=> 3',5'-Cyclic GMP. GTP <=> 3',5'-Cyclic GMP + Diphosphate (R00434, EC 4.6.1.1). Catalysed by adenylate cyclase: K0I62_14885.
* GMP <=> Guanosine. ATP + Guanosine <=> ADP + GMP (R01228, EC 2.7.1.73). Catalysed by inosine kinase: K0I62_08230.
* Guanine <=> GMP. GMP + Diphosphate <=> Guanine + 5-Phospho-alpha-D-ribose 1-diphosphate (R01229, EC 2.4.2.8). Catalysed by hypoxanthine phosphoribosyltransferase: hpt (K0I62_15985).
* Xanthine <=> Xanthosine 5'-phosphate. Xanthosine 5'-phosphate + Diphosphate <=> Xanthine + 5-Phospho-alpha-D-ribose 1-diphosphate (R02142, EC 2.4.2.8). Catalysed by hypoxanthine phosphoribosyltransferase: hpt.
* Xanthosine 5'-phosphate <=> Xanthosine. Xanthosine 5'-phosphate + H2O <=> Xanthosine + Orthophosphate (R02719, EC 3.1.3.5). Catalysed by 5'-nucleotidase: K0I62_12170; 5'/3'-nucleotidase: surE; 5'-nucleotidase / UDP-sugar diphosphatase: ushA.
* Xanthosine <=> Xanthine. Xanthosine + Orthophosphate <=> Xanthine + alpha-D-Ribose 1-phosphate (R02297, EC 2.4.2.1). Catalysed by purine-nucleoside phosphorylase: deoD; purine/pyrimidine-nucleoside phosphorylase: K0I62_01270.
* dGTP <=> dGMP. dGTP + H2O <=> dGMP + Diphosphate (R01855, EC 3.6.1.-). Catalysed by XTP/dITP diphosphohydrolase: rdgB (K0I62_14370).
* Deoxyguanosine <=> dGMP. dGMP + H2O <=> Deoxyguanosine + Orthophosphate (R01968, EC 3.1.3.5, 3.1.3.89). Catalysed by 5'-nucleotidase: K0I62_12170; 5'/3'-nucleotidase: surE; 5'-deoxynucleotidase: yfbR (K0I62_10135); 5'-nucleotidase / UDP-sugar diphosphatase: ushA.
* Deoxyguanosine <=> Guanine. Deoxyguanosine + Orthophosphate <=> Guanine + 2-Deoxy-D-ribose 1-phosphate (R01969, EC 2.4.2.1). Catalysed by purine-nucleoside phosphorylase: deoD.
* GTP <=> dGTP. GTP + Formate <=> dGTP + CO2 + H2O (R11633, EC 1.1.98.6). Catalysed by ribonucleoside-triphosphate reductase (formate): nrdD (K0I62_06965).
* Dihydrofolate <=> Folate. Dihydrofolate + NAD+ <=> Folate + NADH + H+ (R02235, EC 1.5.1.3). Catalysed by dihydrofolate reductase: folA.
* Folate <=> Tetrahydrofolate. Tetrahydrofolate + 2 NAD+ <=> Folate + 2 NADH + 2 H+ (R00937, EC 1.5.1.3). Catalysed by dihydrofolate reductase: folA.
* Tetrahydrofolate <=> 10-Formyltetrahydrofolate. 10-Formyltetrahydrofolate + H2O <=> Formate + Tetrahydrofolate (R00944, EC 3.5.1.10). Catalysed by formyltetrahydrofolate deformylase: purU (K0I62_06095).
* Tetrahydrofolate <=> 10-Formyltetrahydrofolate. L-Methionyl-tRNA + 10-Formyltetrahydrofolate <=> Tetrahydrofolate + N-Formylmethionyl-tRNA (R03940, EC 2.1.2.9). Catalysed by methionyl-tRNA formyltransferase: fmt (K0I62_18625).
* Tetrahydrofolate <=> 5,10-Methenyltetrahydrofolate. 5'-Phosphoribosylglycinamide + 5,10-Methenyltetrahydrofolate + H2O <=> 5'-Phosphoribosyl-N-formylglycinamide + Tetrahydrofolate (R04326, EC 2.1.2.2). Catalysed by phosphoribosylglycinamide formyltransferase 1: purN.
* Folate <=> Tetrahydrofolate. Tetrahydrofolate + 2 NADP+ <=> Folate + 2 NADPH + 2 H+ (R00940, EC 1.5.1.3). Catalysed by dihydrofolate reductase: folA.
* Dihydrofolate <=> Folate. Dihydrofolate + NADP+ <=> Folate + NADPH + H+ (R02236, EC 1.5.1.3). Catalysed by dihydrofolate reductase: folA.
* L-Methionine <=> Methanethiol. O-Acetyl-L-homoserine + Methanethiol <=> L-Methionine + Acetate (R00651, EC 2.5.1.49). Catalysed by O-acetylhomoserine (thiol)-lyase: K0I62_13470.
* Hydrogen sulfide <=> Thiosulfate. Thiosulfate + Menaquinol <=> Sulfite + Hydrogen sulfide + Menaquinone (R10149, EC 1.8.5.5). Catalysed by thiosulfate reductase / polysulfide reductase chain A: phsA (K0I62_03005).
* Thiosulfate <=> Sulfite. Thiosulfate + Cyanide ion <=> Sulfite + Thiocyanate (R01931, EC 2.8.1.1). Catalysed by thiosulfate/3-mercaptopyruvate sulfurtransferase: K0I62_04415; thiosulfate sulfurtransferase: glpE (K0I62_18475).
* AMP <=> Adenine. AMP + H2O <=> Adenine + D-Ribose 5-phosphate (R00182, EC 3.2.2.4). Catalysed by pyrimidine/purine-5'-nucleotide nucleosidase: ppnN (K0I62_13625).
* Adenosine <=> Adenine. Adenosine + Orthophosphate <=> Adenine + alpha-D-Ribose 1-phosphate (R01561, EC 2.4.2.1). Catalysed by purine-nucleoside phosphorylase: deoD; purine-nucleoside/S-methyl-5'-thioadenosine phosphorylase / adenosine deaminase: pgeF; purine/pyrimidine-nucleoside phosphorylase: K0I62_01270.
* AMP <=> Adenine. AMP + Diphosphate <=> Adenine + 5-Phospho-alpha-D-ribose 1-diphosphate (R00190, EC 2.4.2.7). Catalysed by adenine phosphoribosyltransferase: apt (K0I62_08190).
* ATP <=> AMP. ATP + H2O <=> AMP + Diphosphate (R00087, EC 3.6.1.9). Catalysed by nucleoside triphosphate diphosphatase: mazG.
* ATP <=> 3',5'-Cyclic AMP. ATP <=> 3',5'-Cyclic AMP + Diphosphate (R00089, EC 4.6.1.1). Catalysed by adenylate cyclase: K0I62_14885.
* 3',5'-Cyclic AMP <=> AMP. 3',5'-Cyclic AMP + H2O <=> AMP (R00191, EC 3.1.4.53). Catalysed by 3',5'-cyclic-AMP phosphodiesterase: cpdA (K0I62_16575).
* dATP <=> dADP. dATP + Pyruvate <=> dADP + Phosphoenolpyruvate (R01138, EC 2.7.1.40). Catalysed by pyruvate kinase: pyk.
* dADP <=> dAMP. ATP + dAMP <=> ADP + dADP (R01547, EC 2.7.4.3). Catalysed by adenylate kinase: adk.
* dAMP <=> Deoxyadenosine. dAMP + H2O <=> Deoxyadenosine + Orthophosphate (R02088, EC 3.1.3.5, 3.1.3.89). Catalysed by 5'-nucleotidase: K0I62_12170; 5'/3'-nucleotidase: surE; 5'-deoxynucleotidase: yfbR; 5'-nucleotidase / UDP-sugar diphosphatase: ushA.
* Deoxyadenosine <=> Deoxyinosine. Deoxyadenosine + H2O <=> Deoxyinosine + Ammonia (R02556, EC 3.5.4.4). Catalysed by adenosine deaminase: add.
* Deoxyadenosine <=> Adenine. Deoxyadenosine + Orthophosphate <=> Adenine + 2-Deoxy-D-ribose 1-phosphate (R02557, EC 2.4.2.1). Catalysed by purine-nucleoside phosphorylase: deoD.
* ATP <=> dATP. ATP + Formate <=> dATP + CO2 + H2O (R11634, EC 1.1.98.6). Catalysed by ribonucleoside-triphosphate reductase (formate): nrdD.
* L-Methionine <=> Methanethiol. L-Methionine + H2O <=> Methanethiol + Ammonia + 2-Oxobutanoate (R00654, EC 4.4.1.11). Catalysed by methionine-gamma-lyase: K0I62_06735.
* L-Methionine <=> L-Methionine S-oxide. L-Methionine + Thioredoxin disulfide + H2O <=> L-Methionine S-oxide + Thioredoxin (R02025, EC 1.8.4.14). Catalysed by L-methionine (R)-S-oxide reductase: K0I62_08840.
* Cob(I)yrinate a,c diamide <=> Adenosyl cobyrinate a,c diamide. Cob(I)yrinate a,c diamide + ATP <=> Adenosyl cobyrinate a,c diamide + Triphosphate (R05220, EC 2.5.1.17). Catalysed by cob(I)alamin adenosyltransferase: cobO.
* 1-(5'-Phosphoribosyl)-5-amino-4-imidazolecarboxamide <=> 5-Amino-4-imidazolecarboxyamide. 1-(5'-Phosphoribosyl)-5-amino-4-imidazolecarboxamide + Diphosphate <=> 5-Amino-4-imidazolecarboxyamide + 5-Phospho-alpha-D-ribose 1-diphosphate (R04378, EC 2.4.2.7). Catalysed by adenine phosphoribosyltransferase: apt.
* IMP <=> Inosine. ATP + Inosine <=> ADP + IMP (R01131, EC 2.7.1.73). Catalysed by inosine kinase: K0I62_08230.
* Hypoxanthine <=> Deoxyinosine. Deoxyinosine + Orthophosphate <=> Hypoxanthine + 2-Deoxy-D-ribose 1-phosphate (R02748, EC 2.4.2.1). Catalysed by purine-nucleoside phosphorylase: deoD.
* IMP <=> Hypoxanthine. IMP + Diphosphate <=> Hypoxanthine + 5-Phospho-alpha-D-ribose 1-diphosphate (R01132, EC 2.4.2.8). Catalysed by hypoxanthine phosphoribosyltransferase: hpt.
* Dimethylallyl diphosphate <=> tRNA containing 6-isopentenyladenosine. Dimethylallyl diphosphate + tRNA adenine <=> Diphosphate + tRNA containing 6-isopentenyladenosine (R01122, EC 2.5.1.75). Catalysed by tRNA dimethylallyltransferase: miaA (K0I62_02800).
* 3-Methyl-2-oxobutanoic acid <=> L-Valine. L-Valine + Pyruvate <=> 3-Methyl-2-oxobutanoic acid + L-Alanine (R01215, EC 2.6.1.66). Catalysed by valine--pyruvate aminotransferase: K0I62_06920; alanine-synthesizing transaminase: K0I62_10130.
* 2-Oxobutanoate <=> Propanoyl-CoA. 2-Oxobutanoate + CoA <=> Propanoyl-CoA + Formate (R06987, EC 2.3.1.54). Catalysed by formate C-acetyltransferase: pflB.
* (S)-2-Methylbutanoyl-CoA <=> [Dihydrolipoyllysine-residue (2-methylpropanoyl)transferase] S-(2-methylbutanoyl)dihydrolipoyllysine. (S)-2-Methylbutanoyl-CoA + Enzyme N6-(dihydrolipoyl)lysine <=> CoA + [Dihydrolipoyllysine-residue (2-methylpropanoyl)transferase] S-(2-methylbutanoyl)dihydrolipoyllysine (R03174, EC 2.3.1.168). Catalysed by 2-oxoisovalerate dehydrogenase E2 component (dihydrolipoyl transacylase): K0I62_10065.
* D-Fructose <=> D-Fructose 6-phosphate. ATP + D-Fructose <=> ADP + D-Fructose 6-phosphate (R00760, EC 2.7.1.4). Catalysed by fructokinase: K0I62_06330.
* D-Fructose 1-phosphate <=> Glycerone phosphate. D-Fructose 1-phosphate <=> Glycerone phosphate + D-Glyceraldehyde (R02568, EC 4.1.2.13). Catalysed by fructose-bisphosphate aldolase, class II: fba.
* alpha-D-Glucose <=> Dextrin. Dextrin + H2O <=> D-Glucose + Dextrin (R01791, EC 3.2.1.3). Catalysed by glucoamylase: K0I62_10275.
* alpha-D-Glucose 6-phosphate <=> alpha-D-Glucose. Protein N(pi)-phospho-L-histidine + D-Glucose <=> Protein histidine + alpha-D-Glucose 6-phosphate (R02738, EC 2.7.1.199). Catalysed by sugar PTS system EIIA component: crr (K0I62_10335); glucose PTS system EIICB or EIICBA component: K0I62_06090.
* CTP <=> CMP. CTP + H2O <=> CMP + Diphosphate (R00515, EC 3.6.1.9, 3.6.1.-). Catalysed by nucleoside triphosphate diphosphatase: mazG; nucleoside triphosphate pyrophosphatase: K0I62_02150.
* CMP <=> Cytosine. CMP + H2O <=> Cytosine + D-Ribose 5-phosphate (R00510, EC 3.2.2.10). Catalysed by pyrimidine/purine-5'-nucleotide nucleosidase: ppnN.
* CMP <=> Cytidine. CMP + H2O <=> Cytidine + Orthophosphate (R00511, EC 3.1.3.5, 3.1.3.-). Catalysed by 5'-nucleotidase: K0I62_12170; 5'/3'-nucleotidase: surE; pyrimidine 5'-nucleotidase: yjjG (K0I62_17425); 5'-nucleotidase / UDP-sugar diphosphatase: ushA.
* Cytidine <=> Uridine. Cytidine + H2O <=> Uridine + Ammonia (R01878, EC 3.5.4.5). Catalysed by cytidine deaminase: cdd (K0I62_11790).
* Uridine <=> Uracil. Uridine + H2O <=> Uracil + D-Ribose (R01080, EC 3.2.2.3, 3.2.2.8). Catalysed by pyrimidine-specific ribonucleoside hydrolase: rihA (K0I62_03445).
* Cytidine <=> Cytosine. Cytidine + H2O <=> Cytosine + D-Ribose (R02137, EC 3.2.2.8). Catalysed by pyrimidine-specific ribonucleoside hydrolase: rihA.
* Cytidine <=> Cytosine. Cytidine + Orthophosphate <=> Cytosine + alpha-D-Ribose 1-phosphate (R02296, EC 2.4.2.2). Catalysed by purine/pyrimidine-nucleoside phosphorylase: K0I62_01270.
* CMP <=> Cytidine. ATP + Cytidine <=> ADP + CMP (R00513, EC 2.7.1.48). Catalysed by uridine kinase: udk (K0I62_11950).
* CMP <=> Cytidine. UTP + Cytidine <=> UDP + CMP (R00516). Catalysed by uridine kinase: udk.
* CMP <=> Cytidine. GTP + Cytidine <=> GDP + CMP (R00517, EC 2.7.1.48). Catalysed by uridine kinase: udk.
* CMP <=> Cytidine. dATP + Cytidine <=> dADP + CMP (R01548). Catalysed by uridine kinase: udk.
* CMP <=> Cytidine. dGTP + Cytidine <=> dGDP + CMP (R02091). Catalysed by uridine kinase: udk.
* CMP <=> Cytidine. dCTP + Cytidine <=> dCDP + CMP (R02371). Catalysed by uridine kinase: udk.
* CMP <=> Cytidine. dUTP + Cytidine <=> dUDP + CMP (R02372). Catalysed by uridine kinase: udk.
* CDP <=> CMP. ATP + CMP <=> ADP + CDP (R00512, EC 2.7.4.25). Catalysed by CMP/dCMP kinase: cmk (K0I62_09900).
* dCTP <=> dUTP. dCTP + H2O <=> dUTP + Ammonia (R02325, EC 3.5.4.13). Catalysed by dCTP deaminase: dcd (K0I62_11945).
* dUDP <=> dUMP. ATP + dUMP <=> ADP + dUDP (R02098, EC 2.7.4.9). Catalysed by dTMP kinase: tmk.
* dUTP <=> UTP. UTP + Formate <=> dUTP + CO2 + H2O (R11635, EC 1.1.98.6). Catalysed by ribonucleoside-triphosphate reductase (formate): nrdD.
* CTP <=> dCTP. CTP + Formate <=> dCTP + CO2 + H2O (R11636, EC 1.1.98.6). Catalysed by ribonucleoside-triphosphate reductase (formate): nrdD.
* Glutaconyl-1-CoA <=> Crotonoyl-CoA. Glutaconyl-1-CoA <=> Crotonoyl-CoA + CO2 (R03028, EC 1.3.8.6, 7.2.4.5). Catalysed by carboxybiotin decarboxylase: K0I62_05365.
* L-Serine <=> Dehydroalanine. L-Serine <=> Dehydroalanine + H2O (R00590, EC 4.3.1.17). Catalysed by L-serine dehydratase: K0I62_11715, K0I62_15750.
* L-Serine <=> 5,10-Methylenetetrahydromethanopterin. L-Serine + 5,6,7,8-Tetrahydromethanopterin <=> 5,10-Methylenetetrahydromethanopterin + Glycine + H2O (R09099, EC 2.1.2.1). Catalysed by glycine hydroxymethyltransferase: K0I62_05145.
* D-Glycerate <=> 2-Hydroxy-3-oxopropanoate. D-Glycerate + NAD+ <=> 2-Hydroxy-3-oxopropanoate + NADH + H+ (R01745, EC 1.1.1.60). Catalysed by 2-hydroxy-3-oxopropionate reductase: K0I62_11795.
* D-Glycerate <=> 2-Hydroxy-3-oxopropanoate. D-Glycerate + NADP+ <=> 2-Hydroxy-3-oxopropanoate + NADPH + H+ (R01747, EC 1.1.1.60). Catalysed by 2-hydroxy-3-oxopropionate reductase: K0I62_11795.
* Chitobiose <=> N-Acetyl-D-glucosamine. Chitobiose + H2O <=> 2 N-Acetyl-D-glucosamine (R00022, EC 3.2.1.52). Catalysed by beta-N-acetylhexosaminidase: nagZ (K0I62_11710); hexosaminidase: K0I62_14465.
* Uroporphyrinogen I <=> Coproporphyrinogen I. Uroporphyrinogen I <=> Coproporphyrinogen I + 4 CO2 (R04972, EC 4.1.1.37). Catalysed by uroporphyrinogen decarboxylase: hemE.
* Heme <=> Heme O. Heme + H2O + trans,trans-Farnesyl diphosphate <=> Heme O + Diphosphate (R07411, EC 2.5.1.141). Catalysed by heme o synthase: cyoE (K0I62_00520).
* Heme O <=> Heme A. Heme O + H2O + 2 Acceptor <=> Heme A + 2 Reduced acceptor (R07412, EC 1.17.99.9). Catalysed by heme a synthase: K0I62_00525.
* Hydroxyproline <=> L-1-Pyrroline-3-hydroxy-5-carboxylate. Hydroxyproline + NAD+ <=> L-1-Pyrroline-3-hydroxy-5-carboxylate + NADH + H+ (R03291, EC 1.5.1.2). Catalysed by pyrroline-5-carboxylate reductase: proC.
* Hydroxyproline <=> L-1-Pyrroline-3-hydroxy-5-carboxylate. Hydroxyproline + NADP+ <=> L-1-Pyrroline-3-hydroxy-5-carboxylate + NADPH + H+ (R03293, EC 1.5.1.2). Catalysed by pyrroline-5-carboxylate reductase: proC.
* alpha-D-Ribose 1-phosphate <=> D-Ribose 5-phosphate (R01057, EC 5.4.2.2). Catalysed by phosphoglucomutase: pgm.
* UMP <=> UTP. UTP + H2O <=> UMP + Diphosphate (R00662, EC 3.6.1.9, 3.6.1.-). Catalysed by nucleoside triphosphate diphosphatase: mazG; nucleoside triphosphate pyrophosphatase: K0I62_02150.
* UMP <=> Uridine. UMP + H2O <=> Uridine + Orthophosphate (R00963, EC 3.1.3.5, 3.1.3.-). Catalysed by 5'-nucleotidase: K0I62_12170; 5'/3'-nucleotidase: surE; pyrimidine 5'-nucleotidase: yjjG; 5'-nucleotidase / UDP-sugar diphosphatase: ushA.
* UMP <=> Uracil. UMP + Diphosphate <=> Uracil + 5-Phospho-alpha-D-ribose 1-diphosphate (R00966, EC 2.4.2.9). Catalysed by uracil phosphoribosyltransferase: upp (K0I62_12155).
* UMP <=> Uridine. UTP + Uridine <=> UDP + UMP (R00967). Catalysed by uridine kinase: udk.
* UMP <=> Uridine. GTP + Uridine <=> GDP + UMP (R00968, EC 2.7.1.48). Catalysed by uridine kinase: udk.
* UMP <=> Uridine. ITP + Uridine <=> IDP + UMP (R00970). Catalysed by uridine kinase: udk.
* UMP <=> Uridine. dGTP + Uridine <=> dGDP + UMP (R01880). Catalysed by uridine kinase: udk.
* UMP <=> Uridine. dTTP + Uridine <=> dTDP + UMP (R02097). Catalysed by uridine kinase: udk.
* UMP <=> Uridine. dCTP + Uridine <=> dCDP + UMP (R02327). Catalysed by uridine kinase: udk.
* UMP <=> Uridine. dUTP + Uridine <=> dUDP + UMP (R02332). Catalysed by uridine kinase: udk.
* UMP <=> Uracil. UMP + H2O <=> Uracil + D-Ribose 5-phosphate (R12955, EC 3.2.2.10). Catalysed by pyrimidine/purine-5'-nucleotide nucleosidase: ppnN.
* Thiamin diphosphate <=> Thiamin monophosphate. Thiamin diphosphate + H2O <=> Thiamin monophosphate + Orthophosphate (R00615, EC 3.6.1.-). Catalysed by ribosome biogenesis GTPase / thiamine phosphate phosphatase: rsgA.
* Thiamin diphosphate <=> Thiamin triphosphate. Thiamin diphosphate + ADP <=> Thiamin triphosphate + AMP (R11319, EC 2.7.4.3). Catalysed by adenylate kinase: adk.
* Inositol 1-phosphate <=> myo-Inositol. Inositol 1-phosphate + H2O <=> myo-Inositol + Orthophosphate (R01185, EC 3.1.3.25). Catalysed by myo-inositol-1(or 4)-monophosphatase: suhB.
* 2-Polyprenyl-6-methoxyphenol <=> 2-Polyprenyl-6-methoxy-1,4-benzoquinone. 2-Polyprenyl-6-methoxyphenol + Oxygen <=> 2-Polyprenyl-6-methoxy-1,4-benzoquinone + H2O (R08773, EC 1.14.13.-). Catalysed by 2-octaprenyl-6-methoxyphenol hydroxylase: ubiH.
* 2-Polyprenyl-6-methoxy-1,4-benzoquinone <=> 2-Polyprenyl-3-methyl-6-methoxy-1,4-benzoquinone. 2-Polyprenyl-6-methoxy-1,4-benzoquinone + S-Adenosyl-L-methionine <=> 2-Polyprenyl-3-methyl-6-methoxy-1,4-benzoquinone + S-Adenosyl-L-homocysteine (R08774). Catalysed by demethylmenaquinone methyltransferase / 2-methoxy-6-polyprenyl-1,4-benzoquinol methylase: ubiE.
* Links Ubiquinol and Ubiquinone. 2 Ubiquinol + Oxygen + 4 H+ <=> 2 Ubiquinone + 2 H2O + 4 H+ (R11325, EC 7.1.1.7). Catalysed by cytochrome bd ubiquinol oxidase subunit I: K0I62_13320; cytochrome bd ubiquinol oxidase subunit II: cydB (K0I62_13315).
* meso-2,6-Diaminoheptanedioate <=> UDP-N-acetylmuramoyl-L-alanyl-gamma-D-glutamyl-meso-2,6-diaminopimelate. ATP + UDP-N-acetylmuramoyl-L-alanyl-D-glutamate + meso-2,6-Diaminoheptanedioate <=> ADP + Orthophosphate + UDP-N-acetylmuramoyl-L-alanyl-gamma-D-glutamyl-meso-2,6-diaminopimelate (R02788, EC 6.3.2.13). Catalysed by UDP-N-acetylmuramoyl-L-alanyl-D-glutamate--2,6-diaminopimelate ligase: murE (K0I62_01930).
* UDP-N-acetylmuramoyl-L-alanyl-gamma-D-glutamyl-meso-2,6-diaminopimelate <=> UDP-N-acetylmuramoyl-L-alanyl-D-glutamyl-6-carboxy-L-lysyl-D-alanyl-D-alanine. ATP + UDP-N-acetylmuramoyl-L-alanyl-gamma-D-glutamyl-meso-2,6-diaminopimelate + D-Alanyl-D-alanine <=> ADP + Orthophosphate + UDP-N-acetylmuramoyl-L-alanyl-D-glutamyl-6-carboxy-L-lysyl-D-alanyl-D-alanine (R04617, EC 6.3.2.10). Catalysed by UDP-N-acetylmuramoyl-tripeptide--D-alanyl-D-alanine ligase: murF (K0I62_01935).
* UDP-N-acetylmuramoyl-L-alanyl-D-glutamyl-6-carboxy-L-lysyl-D-alanyl-D-alanine <=> Undecaprenyl-diphospho-N-acetylmuramoyl-L-alanyl-D-glutamyl-meso-2,6-diaminopimeloyl-D-alanyl-D-alanine. UDP-N-acetylmuramoyl-L-alanyl-D-glutamyl-6-carboxy-L-lysyl-D-alanyl-D-alanine + di-trans,poly-cis-Undecaprenyl phosphate <=> UMP + Undecaprenyl-diphospho-N-acetylmuramoyl-L-alanyl-D-glutamyl-meso-2,6-diaminopimeloyl-D-alanyl-D-alanine (R05630, EC 2.7.8.13). Catalysed by phospho-N-acetylmuramoyl-pentapeptide-transferase: mraY (K0I62_01940).
* Undecaprenyl-diphospho-N-acetylmuramoyl-L-alanyl-D-glutamyl-meso-2,6-diaminopimeloyl-D-alanyl-D-alanine <=> Undecaprenyl-diphospho-N-acetylmuramoyl-(N-acetylglucosamine)-L-alanyl-D-glutamyl-meso-2,6-diaminopimeloyl-D-alanyl-D-alanine. Undecaprenyl-diphospho-N-acetylmuramoyl-L-alanyl-D-glutamyl-meso-2,6-diaminopimeloyl-D-alanyl-D-alanine + UDP-N-acetyl-alpha-D-glucosamine <=> Undecaprenyl-diphospho-N-acetylmuramoyl-(N-acetylglucosamine)-L-alanyl-D-glutamyl-meso-2,6-diaminopimeloyl-D-alanyl-D-alanine + UDP (R05032, EC 2.4.1.227). Catalysed by UDP-N-acetylglucosamine--N-acetylmuramyl-(pentapeptide) pyrophosphoryl-undecaprenol N-acetylglucosamine transferase: murG (K0I62_01955).
* UDP-glucose <=> D-Glucose 1-phosphate. UDP-glucose + H2O <=> UMP + D-Glucose 1-phosphate (R00287, EC 3.6.1.9). Catalysed by nucleoside triphosphate diphosphatase: mazG.
* Sucrose <=> D-Glucose + D-Fructose. Sucrose + H2O <=> D-Fructose + D-Glucose (R00801, EC 3.2.1.20). Catalysed by alpha-glucosidase: K0I62_10220.
* Sucrose <=> D-Glucose 1-phosphate. Sucrose + Orthophosphate <=> D-Fructose + D-Glucose 1-phosphate (R00803, EC 2.4.1.7). Catalysed by sucrose phosphorylase: gtfA (K0I62_06315).
* L-Arabinonate <=> 2-Dehydro-3-deoxy-L-arabinonate. L-Arabinonate <=> 2-Dehydro-3-deoxy-L-arabinonate + H2O (R02522, EC 4.2.1.25). Catalysed by L-arabonate dehydrase: K0I62_08990.
* L-Arabinose <=> L-Ribulose (R01761, EC 5.3.1.4). Catalysed by L-arabinose isomerase: araA (K0I62_08970).
* O-Succinyl-L-homoserine <=> 2-Oxobutanoate. O-Succinyl-L-homoserine + H2O <=> 2-Oxobutanoate + Succinate + Ammonia (R00999, EC 2.5.1.48). Catalysed by cystathionine gamma-synthase: metB.
* O-Succinyl-L-homoserine <=> L-Homocysteine. O-Succinyl-L-homoserine + Hydrogen sulfide <=> L-Homocysteine + Succinate (R01288, EC 2.5.1.48). Catalysed by cystathionine gamma-synthase: metB.
* (Indol-3-yl)acetamide <=> Indole-3-acetate. (Indol-3-yl)acetamide + H2O <=> Indole-3-acetate + Ammonia (R03096, EC 3.5.1.4). Catalysed by amidase: K0I62_02240.
* 3-Hydroxyanthranilate <=> Cinnavalininate. 2 3-Hydroxyanthranilate + 4 Oxygen <=> Cinnavalininate + 2 Superoxide + 2 Hydrogen peroxide + 2 H+ (R02670, EC 1.11.1.21, 1.11.1.6). Catalysed by catalase: K0I62_03810, katB; catalase-peroxidase: katG.
* Nicotinate D-ribonucleotide <=> Deamino-NAD+. Deamino-NAD+ + H2O <=> AMP + Nicotinate D-ribonucleotide (R03004, EC 3.6.1.9). Catalysed by nucleoside triphosphate diphosphatase: mazG.
* Nicotinate D-ribonucleotide <=> Nicotinate D-ribonucleoside. Nicotinate D-ribonucleotide + H2O <=> Nicotinate D-ribonucleoside + Orthophosphate (R03346, EC 3.1.3.5). Catalysed by 5'-nucleotidase: K0I62_12170; 5'/3'-nucleotidase: surE; 5'-nucleotidase / UDP-sugar diphosphatase: ushA.
* Nicotinate D-ribonucleoside <=> Nicotinate. Nicotinate D-ribonucleoside + Orthophosphate <=> Nicotinate + alpha-D-Ribose 1-phosphate + H+ (R02295, EC 2.4.2.1). Catalysed by purine-nucleoside phosphorylase: deoD.
* NAD+ <=> NADP+. ATP + NAD+ <=> ADP + NADP+ (R00104, EC 2.7.1.23). Catalysed by NAD+ kinase: nadK (K0I62_13715).
* NAD+ <=> Nicotinamide. NAD+ + Histone N6-acetyl-L-lysine + H2O <=> Nicotinamide + Histone-L-lysine + O-Acetyl-ADP-ribose + H+ (R10633, EC 2.3.1.286). Catalysed by NAD-dependent protein deacetylase/lipoamidase: cobB (K0I62_08250).
* NAD+ <=> Nicotinamide. NAD+ + Protein N6-acetyl-L-lysine + H2O <=> Nicotinamide + Protein lysine + O-Acetyl-ADP-ribose + H+ (R10634, EC 2.3.1.286). Catalysed by NAD-dependent protein deacetylase/lipoamidase: cobB.
* NAD+ <=> NADP+. NADPH + NAD+ + H+ <=> NADP+ + NADH + H+ (R13176, EC 7.1.1.1). Catalysed by proton-translocating NAD(P)+ transhydrogenase subunit beta: pntB (K0I62_03260).
* dGDP <=> dGTP. dGTP + Pyruvate <=> dGDP + Phosphoenolpyruvate (R01858, EC 2.7.1.40). Catalysed by pyruvate kinase: pyk.
* dGDP <=> dGMP. ATP + dGMP <=> ADP + dGDP (R02090, EC 2.7.4.8). Catalysed by guanylate kinase: gmk.
* dCDP <=> dCMP. ATP + dCMP <=> ADP + dCDP (R01665, EC 2.7.4.25). Catalysed by CMP/dCMP kinase: cmk.
* L-Alanine <=> Pyruvate. L-Alanine + NAD+ + H2O <=> Pyruvate + Ammonia + NADH + H+ (R00396, EC 1.4.1.1). Catalysed by alanine dehydrogenase: ald (K0I62_09155).
* L-Alanine <=> D-Alanine (R00401, EC 5.1.1.1). Catalysed by alanine racemase: alr (K0I62_16640).
* Formate <=> CO2. Formate + NAD+ <=> H+ + CO2 + NADH (R00519, EC 1.17.1.9). Catalysed by formate dehydrogenase major subunit: K0I62_00280, K0I62_00300, fdhF (K0I62_03755); formate dehydrogenase iron-sulfur subunit: fdh3B (K0I62_00285), fdh3B (K0I62_00305); formate dehydrogenase subunit gamma: K0I62_00290, K0I62_00310.
* 4-Guanidinobutanamide <=> 4-Guanidinobutanoate. 4-Guanidinobutanamide + H2O <=> 4-Guanidinobutanoate + Ammonia (R03180, EC 3.5.1.4). Catalysed by amidase: K0I62_02240.
* Indole <=> L-Tryptophan. L-Serine + Indole <=> L-Tryptophan + H2O (R00674, EC 4.2.1.20). Catalysed by tryptophan synthase alpha chain: trpA; tryptophan synthase beta chain: trpB.
* Pyridoxal phosphate <=> Pyridoxamine phosphate. Pyridoxamine phosphate + H2O + Oxygen <=> Pyridoxal phosphate + Ammonia + Hydrogen peroxide (R00277, EC 1.4.3.5). Catalysed by pyridoxamine 5'-phosphate oxidase: pdxH.
* Pyridoxamine phosphate <=> Pyridoxamine. ATP + Pyridoxamine <=> ADP + Pyridoxamine phosphate (R02493, EC 2.7.1.35). Catalysed by pyridoxine kinase: pdxY.
* O-Phospho-L-serine <=> L-Cysteine. O-Phospho-L-serine + Hydrogen sulfide <=> L-Cysteine + Orthophosphate (R07274, EC 2.5.1.47). Catalysed by cysteine synthase: cysK, K0I62_10630.
* Thymine <=> Thymidine. Thymidine + Orthophosphate <=> Thymine + 2-Deoxy-D-ribose 1-phosphate (R01570, EC 2.4.2.2, 2.4.2.4). Catalysed by thymidine phosphorylase: deoA (K0I62_13890); purine/pyrimidine-nucleoside phosphorylase: K0I62_01270.
* Thymidine <=> dTMP. ATP + Thymidine <=> ADP + dTMP (R01567, EC 2.7.1.21). Catalysed by thymidine kinase: K0I62_06305.
* dTTP <=> dTMP. dTTP + H2O <=> dTMP + Diphosphate (R11323, EC 3.6.1.9, 3.6.1.-). Catalysed by nucleoside triphosphate diphosphatase: mazG; nucleoside triphosphate pyrophosphatase: K0I62_02150.
* dTMP <=> Thymine. dTMP + H2O <=> Thymine + 2-Deoxy-D-ribose 1-phosphate (R12956, EC 3.2.2.10). Catalysed by pyrimidine/purine-5'-nucleotide nucleosidase: ppnN.
* Thymidine <=> dTMP. dTMP + H2O <=> Thymidine + Orthophosphate (R01569, EC 3.1.3.5, 3.1.3.89, 3.1.3.-). Catalysed by 5'-nucleotidase: K0I62_12170; 5'/3'-nucleotidase: surE; 5'-deoxynucleotidase: yfbR; pyrimidine 5'-nucleotidase: yjjG; 5'-nucleotidase / UDP-sugar diphosphatase: ushA.
* 7,8-Diaminononanoate <=> 8-Amino-7-(carboxyamino)nonanoate. 7,8-Diaminononanoate + CO2 <=> 8-Amino-7-(carboxyamino)nonanoate (R12933, EC 6.3.3.3). Catalysed by dethiobiotin synthetase: bioD.
* 3-Hydroxypimeloyl-CoA <=> 3-Oxopimeloyl-CoA. 3-Hydroxypimeloyl-CoA + NAD+ <=> 3-Oxopimeloyl-CoA + NADH + H+ (R05305, EC 1.1.1.35). Catalysed by 3-hydroxyacyl-CoA dehydrogenase / enoyl-CoA hydratase / 3-hydroxybutyryl-CoA epimerase: fadJ; 3-hydroxyacyl-CoA dehydrogenase / enoyl-CoA hydratase / 3-hydroxybutyryl-CoA epimerase / enoyl-CoA isomerase: fadB.
* 3-Oxopimeloyl-CoA <=> Glutaryl-CoA. 3-Oxopimeloyl-CoA + CoA <=> Glutaryl-CoA + Acetyl-CoA (R05586, EC 2.3.1.16). Catalysed by acetyl-CoA acyltransferase: fadA, fadI.
* Biotin <=> Biotinyl-5'-AMP. ATP + Biotin <=> Diphosphate + Biotinyl-5'-AMP (R01074, EC 6.3.4.15). Catalysed by BirA family transcriptional regulator, biotin operon repressor / biotin---[acetyl-CoA-carboxylase] ligase: birA (K0I62_00665).

This pathway is Metabolic pathways - Shewanella psychrotolerans.
KEGG pathway spsj01100
